A KEGG organism pathway
Organism: Megamonas hypermegale (Prokaryotes > Bacteria > other Bacillota > Megamonas) (part 1 of 2)
Genes are placed on KEGG's reference pathway by orthology. The organism may not use every step.

Reaction sequence 1:
Step 1: Pyruvate <=> (S)-2-Acetolactate. (S)-2-Acetolactate + CO2 <=> 2 Pyruvate (R00226, EC 2.2.1.6). Catalysed by acetolactate synthase I/II/III large subunit: MHY_23730; acetolactate synthase I/III small subunit: MHY_23720.
Step 2: (S)-2-Acetolactate <=> 3-Hydroxy-3-methyl-2-oxobutanoic acid (R05071, EC 1.1.1.86). Catalysed by ketol-acid reductoisomerase: MHY_23740.
Step 3: 3-Hydroxy-3-methyl-2-oxobutanoic acid <=> (R)-2,3-Dihydroxy-3-methylbutanoate. (R)-2,3-Dihydroxy-3-methylbutanoate + NADP+ <=> 3-Hydroxy-3-methyl-2-oxobutanoic acid + NADPH + H+ (R04440, EC 1.1.1.86). Catalysed by ketol-acid reductoisomerase: MHY_23740.
  Alternative to steps 2-3: (S)-2-Acetolactate => (R)-2,3-Dihydroxy-3-methylbutanoate. (R)-2,3-Dihydroxy-3-methylbutanoate + NADP+ <=> (S)-2-Acetolactate + NADPH + H+ (R04439, EC 1.1.1.86). Catalysed by ketol-acid reductoisomerase: MHY_23740.
Step 4: (R)-2,3-Dihydroxy-3-methylbutanoate <=> 3-Methyl-2-oxobutanoic acid. (R)-2,3-Dihydroxy-3-methylbutanoate <=> 3-Methyl-2-oxobutanoic acid + H2O (R04441, EC 4.2.1.9). Catalysed by dihydroxy-acid dehydratase: MHY_03040.
Step 5: 3-Methyl-2-oxobutanoic acid <=> L-Valine. L-Valine + 2-Oxoglutarate <=> 3-Methyl-2-oxobutanoic acid + L-Glutamate (R01214, EC 2.6.1.42). Catalysed by branched-chain amino acid aminotransferase: MHY_17420.
Step 6: New starting compound: 2-Oxobutanoate <=> (S)-2-Aceto-2-hydroxybutanoate. Pyruvate + 2-Oxobutanoate <=> (S)-2-Aceto-2-hydroxybutanoate + CO2 (R08648, EC 2.2.1.6). Catalysed by acetolactate synthase I/II/III large subunit: MHY_23730; acetolactate synthase I/III small subunit: MHY_23720.
Step 7: (S)-2-Aceto-2-hydroxybutanoate <=> (R)-3-Hydroxy-3-methyl-2-oxopentanoate (R05069, EC 1.1.1.86). Catalysed by ketol-acid reductoisomerase: MHY_23740.
Step 8: (R)-3-Hydroxy-3-methyl-2-oxopentanoate <=> (R)-2,3-Dihydroxy-3-methylpentanoate. (R)-2,3-Dihydroxy-3-methylpentanoate + NADP+ <=> (R)-3-Hydroxy-3-methyl-2-oxopentanoate + NADPH + H+ (R05068, EC 1.1.1.86). Catalysed by ketol-acid reductoisomerase: MHY_23740.
Step 9: (R)-2,3-Dihydroxy-3-methylpentanoate <=> (S)-3-Methyl-2-oxopentanoic acid. (R)-2,3-Dihydroxy-3-methylpentanoate <=> (S)-3-Methyl-2-oxopentanoic acid + H2O (R05070, EC 4.2.1.9). Catalysed by dihydroxy-acid dehydratase: MHY_03040.
Step 10: (S)-3-Methyl-2-oxopentanoic acid <=> L-Isoleucine. L-Isoleucine + 2-Oxoglutarate <=> (S)-3-Methyl-2-oxopentanoic acid + L-Glutamate (R02199, EC 2.6.1.42). Catalysed by branched-chain amino acid aminotransferase: MHY_17420.

Reaction sequence 2:
Step 1: L-Aspartate <=> 4-Phospho-L-aspartate. ATP + L-Aspartate <=> ADP + 4-Phospho-L-aspartate (R00480, EC 2.7.2.4). Catalysed by aspartate kinase: MHY_10330.
Step 2: 4-Phospho-L-aspartate <=> L-Aspartate 4-semialdehyde. L-Aspartate 4-semialdehyde + Orthophosphate + NADP+ <=> 4-Phospho-L-aspartate + NADPH + H+ (R02291, EC 1.2.1.11). Catalysed by aspartate-semialdehyde dehydrogenase: MHY_17250.
Step 3: L-Aspartate 4-semialdehyde <=> L-Homoserine. L-Homoserine + NAD+ <=> L-Aspartate 4-semialdehyde + NADH + H+ (R01773, EC 1.1.1.3). Catalysed by homoserine dehydrogenase: MHY_23900. Alternatively: L-Homoserine + NADP+ <=> L-Aspartate 4-semialdehyde + NADPH + H+ (R01775, EC 1.1.1.3). Catalysed by homoserine dehydrogenase: MHY_23900.
Step 4: L-Homoserine <=> O-Phospho-L-homoserine. ATP + L-Homoserine <=> ADP + O-Phospho-L-homoserine (R01771, EC 2.7.1.39). Catalysed by homoserine kinase: MHY_23920.
Step 5: O-Phospho-L-homoserine <=> L-Threonine. O-Phospho-L-homoserine + H2O <=> L-Threonine + Orthophosphate (R01466, EC 4.2.3.1). Catalysed by threonine synthase: MHY_10340, MHY_22140.

Reaction sequence 3:
Step 1: Chorismate <=> Prephenate (R01715, EC 5.4.99.5). Catalysed by chorismate mutase: MHY_23890.
Step 2: Prephenate <=> Phenylpyruvate. Prephenate <=> Phenylpyruvate + H2O + CO2 (R01373, EC 4.2.1.51). Catalysed by prephenate dehydratase: MHY_19840.
Step 3: Phenylpyruvate <=> L-Phenylalanine. L-Phenylalanine + 2-Oxoglutarate <=> Phenylpyruvate + L-Glutamate (R00694, EC 2.6.1.57). Catalysed by aromatic-amino-acid transaminase: MHY_07170.

Reaction sequence 4:
Step 1: L-Serine <=> O-Acetyl-L-serine. L-Serine + Acetyl-CoA <=> O-Acetyl-L-serine + CoA (R00586, EC 2.3.1.30). Catalysed by serine O-acetyltransferase: MHY_25030.
Step 2: O-Acetyl-L-serine + Hydrogen sulfide <=> L-Cysteine. O-Acetyl-L-serine + Hydrogen sulfide <=> L-Cysteine + Acetate (R00897, EC 2.5.1.47). Catalysed by cysteine synthase: MHY_18150.

Reaction sequence 5 (genes listed for only part of it):
Step 1: D-Glyceraldehyde 3-phosphate + Pyruvate <=> 1-Deoxy-D-xylulose 5-phosphate. Pyruvate + D-Glyceraldehyde 3-phosphate <=> 1-Deoxy-D-xylulose 5-phosphate + CO2 (R05636, EC 2.2.1.7). Catalysed by 1-deoxy-D-xylulose-5-phosphate synthase: MHY_09740.
Step 2: 1-Deoxy-D-xylulose 5-phosphate <=> 2-C-Methyl-D-erythritol 4-phosphate. 2-C-Methyl-D-erythritol 4-phosphate + NADP+ <=> 1-Deoxy-D-xylulose 5-phosphate + NADPH + H+ (R05688, EC 1.1.1.267). Catalysed by 1-deoxy-D-xylulose-5-phosphate reductoisomerase: MHY_14650.
Step 3: 2-C-Methyl-D-erythritol 4-phosphate <=> 4-(Cytidine 5'-diphospho)-2-C-methyl-D-erythritol. 2-C-Methyl-D-erythritol 4-phosphate + CTP <=> 4-(Cytidine 5'-diphospho)-2-C-methyl-D-erythritol + Diphosphate (R05633, EC 2.7.7.60). Catalysed by 2-C-methyl-D-erythritol 4-phosphate cytidylyltransferase: MHY_25080.
Step 4: 4-(Cytidine 5'-diphospho)-2-C-methyl-D-erythritol <=> 2-Phospho-4-(cytidine 5'-diphospho)-2-C-methyl-D-erythritol. 4-(Cytidine 5'-diphospho)-2-C-methyl-D-erythritol + ATP <=> 2-Phospho-4-(cytidine 5'-diphospho)-2-C-methyl-D-erythritol + ADP (R05634, EC 2.7.1.148). Catalysed by 4-diphosphocytidyl-2-C-methyl-D-erythritol kinase: MHY_04600.
Step 5: 2-Phospho-4-(cytidine 5'-diphospho)-2-C-methyl-D-erythritol <=> 2-C-Methyl-D-erythritol 2,4-cyclodiphosphate. 2-Phospho-4-(cytidine 5'-diphospho)-2-C-methyl-D-erythritol <=> 2-C-Methyl-D-erythritol 2,4-cyclodiphosphate + CMP (R05637, EC 4.6.1.12). Catalysed by 2-C-methyl-D-erythritol 2,4-cyclodiphosphate synthase: MHY_25070.
Step 6: 2-C-Methyl-D-erythritol 2,4-cyclodiphosphate <=> 1-Hydroxy-2-methyl-2-butenyl 4-diphosphate. 2-C-Methyl-D-erythritol 2,4-cyclodiphosphate + 2 Reduced ferredoxin <=> 1-Hydroxy-2-methyl-2-butenyl 4-diphosphate + H2O + 2 Oxidized ferredoxin (R08689, EC 1.17.7.1). Catalysed by (E)-4-hydroxy-3-methylbut-2-enyl-diphosphate synthase: MHY_14620. Alternatively: 1-Hydroxy-2-methyl-2-butenyl 4-diphosphate + H2O + Oxidized flavodoxin <=> 2-C-Methyl-D-erythritol 2,4-cyclodiphosphate + Reduced flavodoxin (R10859, EC 1.17.7.3). Catalysed by (E)-4-hydroxy-3-methylbut-2-enyl-diphosphate synthase: MHY_14620.
Step 7: 1-Hydroxy-2-methyl-2-butenyl 4-diphosphate <=> Isopentenyl diphosphate. Reaction R05884. No gene is listed for this step.
Step 8: Isopentenyl diphosphate <=> Dimethylallyl diphosphate. Reaction R01123. No gene is listed for this step.

Reaction sequence 6 (genes listed for only part of it):
Step 1: GTP <=> 2,5-Diamino-6-(5-phospho-D-ribosylamino)pyrimidin-4(3H)-one. GTP + 4 H2O <=> Formate + 2,5-Diamino-6-(5-phospho-D-ribosylamino)pyrimidin-4(3H)-one + 2 Orthophosphate (R00425, EC 3.5.4.25). Catalysed by 3,4-dihydroxy 2-butanone 4-phosphate synthase / GTP cyclohydrolase II: MHY_17900.
Step 2: 2,5-Diamino-6-(5-phospho-D-ribosylamino)pyrimidin-4(3H)-one <=> 5-Amino-6-(5'-phosphoribosylamino)uracil. 2,5-Diamino-6-(5-phospho-D-ribosylamino)pyrimidin-4(3H)-one + H2O <=> 5-Amino-6-(5'-phosphoribosylamino)uracil + Ammonia (R03459, EC 3.5.4.26). Catalysed by diaminohydroxyphosphoribosylaminopyrimidine deaminase / 5-amino-6-(5-phosphoribosylamino)uracil reductase: MHY_17920.
Step 3: 5-Amino-6-(5'-phosphoribosylamino)uracil <=> 5-Amino-6-(5'-phospho-D-ribitylamino)uracil. 5-Amino-6-(5'-phospho-D-ribitylamino)uracil + NADP+ <=> 5-Amino-6-(5'-phosphoribosylamino)uracil + NADPH + H+ (R03458, EC 1.1.1.193). Catalysed by diaminohydroxyphosphoribosylaminopyrimidine deaminase / 5-amino-6-(5-phosphoribosylamino)uracil reductase: MHY_17920.
Step 4: 5-Amino-6-(5'-phospho-D-ribitylamino)uracil <=> 5-Amino-6-(1-D-ribitylamino)uracil. 5-Amino-6-(5'-phospho-D-ribitylamino)uracil + H2O <=> 5-Amino-6-(1-D-ribitylamino)uracil + Orthophosphate (R07280, EC 3.1.3.104). Catalysed by 5-amino-6-(5-phospho-D-ribitylamino)uracil phosphatase: MHY_05330.
Step 5: New starting compound: D-Ribulose 5-phosphate <=> L-3,4-Dihydroxybutan-2-one 4-phosphate. D-Ribulose 5-phosphate <=> L-3,4-Dihydroxybutan-2-one 4-phosphate + Formate (R07281, EC 4.1.99.12). Catalysed by 3,4-dihydroxy 2-butanone 4-phosphate synthase / GTP cyclohydrolase II: MHY_17900.
Step 6: 5-Amino-6-(1-D-ribitylamino)uracil + L-3,4-Dihydroxybutan-2-one 4-phosphate <=> 6,7-Dimethyl-8-(D-ribityl)lumazine. 5-Amino-6-(1-D-ribitylamino)uracil + L-3,4-Dihydroxybutan-2-one 4-phosphate <=> 6,7-Dimethyl-8-(D-ribityl)lumazine + 2 H2O + Orthophosphate (R04457, EC 2.5.1.78). Catalysed by 6,7-dimethyl-8-ribityllumazine synthase: MHY_17890.
Step 7: 6,7-Dimethyl-8-(D-ribityl)lumazine <=> Riboflavin. Reaction R00066. No gene is listed for this step.
Step 8: Riboflavin <=> FMN. Reaction R00549. No gene is listed for this step.
Step 9: FMN <=> FAD. Reaction R00161. No gene is listed for this step.

Reaction sequence 7 (genes listed for only part of it):
Step 1: 5-Phospho-alpha-D-ribose 1-diphosphate <=> 1-(5-Phospho-D-ribosyl)-ATP. 1-(5-Phospho-D-ribosyl)-ATP + Diphosphate <=> ATP + 5-Phospho-alpha-D-ribose 1-diphosphate (R01071, EC 2.4.2.17). Catalysed by ATP phosphoribosyltransferase: MHY_15540; ATP phosphoribosyltransferase regulatory subunit: MHY_15570.
Step 2: 1-(5-Phospho-D-ribosyl)-ATP <=> Phosphoribosyl-AMP. 1-(5-Phospho-D-ribosyl)-ATP + H2O <=> Phosphoribosyl-AMP + Diphosphate (R04035, EC 3.6.1.31). Catalysed by phosphoribosyl-AMP cyclohydrolase / phosphoribosyl-ATP pyrophosphohydrolase: MHY_15430.
Step 3: Phosphoribosyl-AMP <=> 5-(5-Phospho-D-ribosylaminoformimino)-1-(5-phosphoribosyl)-imidazole-4-carboxamide. Phosphoribosyl-AMP + H2O <=> 5-(5-Phospho-D-ribosylaminoformimino)-1-(5-phosphoribosyl)-imidazole-4-carboxamide (R04037, EC 3.5.4.19). Catalysed by phosphoribosyl-AMP cyclohydrolase / phosphoribosyl-ATP pyrophosphohydrolase: MHY_15430.
Step 4: 5-(5-Phospho-D-ribosylaminoformimino)-1-(5-phosphoribosyl)-imidazole-4-carboxamide <=> N-(5'-Phospho-D-1'-ribulosylformimino)-5-amino-1-(5''-phospho-D-ribosyl)-4-imidazolecarboxamide (R04640, EC 5.3.1.16). Catalysed by phosphoribosylformimino-5-aminoimidazole carboxamide ribotide isomerase: MHY_15450.
Step 5: N-(5'-Phospho-D-1'-ribulosylformimino)-5-amino-1-(5''-phospho-D-ribosyl)-4-imidazolecarboxamide <=> D-erythro-1-(Imidazol-4-yl)glycerol 3-phosphate. N-(5'-Phospho-D-1'-ribulosylformimino)-5-amino-1-(5''-phospho-D-ribosyl)-4-imidazolecarboxamide + L-Glutamine <=> D-erythro-1-(Imidazol-4-yl)glycerol 3-phosphate + 1-(5'-Phosphoribosyl)-5-amino-4-imidazolecarboxamide + L-Glutamate (R04558, EC 4.3.2.10). Catalysed by imidazole glycerol-phosphate synthase subunit HisF: MHY_15440.
Step 6: D-erythro-1-(Imidazol-4-yl)glycerol 3-phosphate <=> 3-(Imidazol-4-yl)-2-oxopropyl phosphate. Reaction R03457. No gene is listed for this step.
Step 7: 3-(Imidazol-4-yl)-2-oxopropyl phosphate <=> L-Histidinol phosphate. Reaction R03243. No gene is listed for this step.
Step 8: L-Histidinol phosphate <=> L-Histidinol. L-Histidinol phosphate + H2O <=> L-Histidinol + Orthophosphate (R03013, EC 3.1.3.15). Catalysed by histidinol-phosphatase (PHP family): MHY_21870.
Step 9: L-Histidinol <=> L-Histidinal. Reaction R03012. No gene is listed for this step.
Step 10: L-Histidinal <=> L-Histidine. Reaction R01163. No gene is listed for this step.

Reaction sequence 8 (genes listed for only part of it):
Step 1: L-Aspartate <=> 4-Phospho-L-aspartate. Reaction R00480 (MHY_10330), as in step 1 of reaction sequence 2.
Step 2: 4-Phospho-L-aspartate <=> L-Aspartate 4-semialdehyde. Reaction R02291 (MHY_17250), as in step 2 of reaction sequence 2.
Step 3: L-Aspartate 4-semialdehyde <=> (2S,4S)-4-Hydroxy-2,3,4,5-tetrahydrodipicolinate. L-Aspartate 4-semialdehyde + Pyruvate <=> (2S,4S)-4-Hydroxy-2,3,4,5-tetrahydrodipicolinate + H2O (R10147, EC 4.3.3.7). Catalysed by 4-hydroxy-tetrahydrodipicolinate synthase: MHY_10110.
Step 4: (2S,4S)-4-Hydroxy-2,3,4,5-tetrahydrodipicolinate <=> 2,3,4,5-Tetrahydrodipicolinate. Reaction R04198 or R04199. No gene is listed for this step.
Step 5: 2,3,4,5-Tetrahydrodipicolinate <=> LL-2,6-Diaminoheptanedioate. LL-2,6-Diaminoheptanedioate + 2-Oxoglutarate <=> 2,3,4,5-Tetrahydrodipicolinate + L-Glutamate + H2O (R07613, EC 2.6.1.83). Catalysed by LL-diaminopimelate aminotransferase: MHY_15860.
Step 6: LL-2,6-Diaminoheptanedioate <=> meso-2,6-Diaminoheptanedioate. Reaction R02735. No gene is listed for this step.
Step 7: meso-2,6-Diaminoheptanedioate <=> L-Lysine. meso-2,6-Diaminoheptanedioate <=> L-Lysine + CO2 (R00451, EC 4.1.1.20). Catalysed by diaminopimelate decarboxylase: MHY_07160.

Reaction sequence 9 (genes listed for only part of it):
Step 1: Phosphoenolpyruvate + D-Erythrose 4-phosphate <=> 2-Dehydro-3-deoxy-D-arabino-heptonate 7-phosphate. Phosphoenolpyruvate + D-Erythrose 4-phosphate + H2O <=> 2-Dehydro-3-deoxy-D-arabino-heptonate 7-phosphate + Orthophosphate (R01826, EC 2.5.1.54). Catalysed by 3-deoxy-7-phosphoheptulonate synthase: MHY_01510, MHY_19820.
Step 2: 2-Dehydro-3-deoxy-D-arabino-heptonate 7-phosphate <=> 3-Dehydroquinate. 2-Dehydro-3-deoxy-D-arabino-heptonate 7-phosphate <=> 3-Dehydroquinate + Orthophosphate (R03083, EC 4.2.3.4). Catalysed by 3-dehydroquinate synthase: MHY_23990.
Step 3: 3-Dehydroquinate <=> 3-Dehydroshikimate. 3-Dehydroquinate <=> 3-Dehydroshikimate + H2O (R03084, EC 4.2.1.10). Catalysed by 3-dehydroquinate dehydratase II: MHY_09870.
Step 4: 3-Dehydroshikimate <=> Shikimate. Reaction R02413. No gene is listed for this step.
Step 5: Shikimate <=> Shikimate 3-phosphate. ATP + Shikimate <=> ADP + Shikimate 3-phosphate (R02412, EC 2.7.1.71). Catalysed by shikimate kinase: MHY_24010.
Step 6: Shikimate 3-phosphate <=> 5-O-(1-Carboxyvinyl)-3-phosphoshikimate. Phosphoenolpyruvate + Shikimate 3-phosphate <=> Orthophosphate + 5-O-(1-Carboxyvinyl)-3-phosphoshikimate (R03460, EC 2.5.1.19). Catalysed by 3-phosphoshikimate 1-carboxyvinyltransferase: MHY_23770.
Step 7: 5-O-(1-Carboxyvinyl)-3-phosphoshikimate <=> Chorismate. Reaction R01714. No gene is listed for this step.

Reaction sequence 10 (genes listed for only part of it):
Step 1: Chorismate <=> Anthranilate. Chorismate + Ammonia <=> Anthranilate + Pyruvate + H2O (R00985, EC 4.1.3.27). Catalysed by anthranilate synthase component I: MHY_05500; anthranilate synthase component II: MHY_05480. Alternatively: Chorismate + L-Glutamine <=> Anthranilate + Pyruvate + L-Glutamate (R00986, EC 4.1.3.27). Catalysed by anthranilate synthase component I: MHY_05500; anthranilate synthase component II: MHY_05480.
Step 2: Anthranilate <=> N-(5-Phospho-D-ribosyl)anthranilate. N-(5-Phospho-D-ribosyl)anthranilate + Diphosphate <=> Anthranilate + 5-Phospho-alpha-D-ribose 1-diphosphate (R01073, EC 2.4.2.18). Catalysed by anthranilate phosphoribosyltransferase: MHY_05470.
Step 3: N-(5-Phospho-D-ribosyl)anthranilate <=> 1-(2-Carboxyphenylamino)-1-deoxy-D-ribulose 5-phosphate. Reaction R03509. No gene is listed for this step.
Step 4: 1-(2-Carboxyphenylamino)-1-deoxy-D-ribulose 5-phosphate <=> Indoleglycerol phosphate. 1-(2-Carboxyphenylamino)-1-deoxy-D-ribulose 5-phosphate <=> Indoleglycerol phosphate + CO2 + H2O (R03508, EC 4.1.1.48). Catalysed by indole-3-glycerol phosphate synthase: MHY_05450.
Step 5: Indoleglycerol phosphate <=> L-Tryptophan. L-Serine + Indoleglycerol phosphate <=> L-Tryptophan + D-Glyceraldehyde 3-phosphate + H2O (R02722, EC 4.2.1.20). Catalysed by tryptophan synthase alpha chain: MHY_05410; tryptophan synthase beta chain: MHY_05420.

Reaction sequence 11 (genes listed for only part of it):
Step 1: Ammonia <=> L-Glutamine. Reaction R00253. No gene is listed for this step.
Step 2: L-Glutamine <=> Carbamoyl phosphate. 2 ATP + L-Glutamine + HCO3- + H2O <=> 2 ADP + Orthophosphate + L-Glutamate + Carbamoyl phosphate (R00575, EC 6.3.5.5). Catalysed by carbamoyl-phosphate synthase large subunit: MHY_07250; carbamoyl-phosphate synthase small subunit: MHY_07260.
Step 3: Carbamoyl phosphate <=> L-Citrulline. Carbamoyl phosphate + L-Ornithine <=> Orthophosphate + L-Citrulline (R01398, EC 2.1.3.3). Catalysed by ornithine carbamoyltransferase: MHY_20750.
Step 4: L-Citrulline <=> N-(L-Arginino)succinate. ATP + L-Citrulline + L-Aspartate <=> AMP + Diphosphate + N-(L-Arginino)succinate (R01954, EC 6.3.4.5). Catalysed by argininosuccinate synthase: MHY_20760.
Step 5: N-(L-Arginino)succinate <=> L-Arginine. N-(L-Arginino)succinate <=> Fumarate + L-Arginine (R01086, EC 4.3.2.1). Catalysed by argininosuccinate lyase: MHY_20770.
Step 6: L-Arginine <=> CO2 + Ammonia. Reaction R13308. No gene is listed for this step.

Reaction sequence 12:
Step 1: Dimethylallyl diphosphate + Isopentenyl diphosphate <=> Geranyl diphosphate. Dimethylallyl diphosphate + Isopentenyl diphosphate <=> Diphosphate + Geranyl diphosphate (R01658, EC 2.5.1.1). Catalysed by geranylgeranyl diphosphate synthase, type II: MHY_09750.
Step 2: Geranyl diphosphate + Isopentenyl diphosphate <=> trans,trans-Farnesyl diphosphate. Geranyl diphosphate + Isopentenyl diphosphate <=> Diphosphate + trans,trans-Farnesyl diphosphate (R02003, EC 2.5.1.10). Catalysed by geranylgeranyl diphosphate synthase, type II: MHY_09750.
Step 3: trans,trans-Farnesyl diphosphate + Isopentenyl diphosphate <=> Geranylgeranyl diphosphate. trans,trans-Farnesyl diphosphate + Isopentenyl diphosphate <=> Diphosphate + Geranylgeranyl diphosphate (R02061, EC 2.5.1.29). Catalysed by geranylgeranyl diphosphate synthase, type II: MHY_09750.

Reaction sequence 13 (genes listed for only part of it):
Step 1: L-Valine <=> 3-Methyl-2-oxobutanoic acid. Reaction R01214 (MHY_17420), as in step 5 of reaction sequence 1.
Step 2: 3-Methyl-2-oxobutanoic acid <=> 2-Dehydropantoate. Reaction R01226. No gene is listed for this step.
Step 3: 2-Dehydropantoate <=> (R)-Pantoate. Reaction R02472. No gene is listed for this step.
Step 4: New starting compound: L-Aspartate <=> beta-Alanine. L-Aspartate <=> beta-Alanine + CO2 (R00489, EC 4.1.1.11). Catalysed by aspartate 1-decarboxylase: MHY_07980.
Step 5: (R)-Pantoate + beta-Alanine <=> Pantothenate. ATP + (R)-Pantoate + beta-Alanine <=> AMP + Diphosphate + Pantothenate (R02473, EC 6.3.2.1). Catalysed by pantoate--beta-alanine ligase: MHY_07990.

Reaction sequence 14 (genes listed for only part of it):
Step 1: D-Glucose 1-phosphate <=> ADP-glucose. ATP + D-Glucose 1-phosphate <=> Diphosphate + ADP-glucose (R00948, EC 2.7.7.27). Catalysed by glucose-1-phosphate adenylyltransferase: MHY_02370, MHY_02380.
Step 2: ADP-glucose <=> Amylose. Reaction R02421. No gene is listed for this step.
Step 3: Amylose <=> Starch (R02110, EC 2.4.1.18). Catalysed by 1,4-alpha-glucan branching enzyme: MHY_02330.
Step 4: Starch <=> Maltodextrin. Starch + n H2O <=> (n+1) Maltodextrin (R11261, EC 3.2.1.68). Catalysed by isoamylase: MHY_06720.
Step 5: Maltodextrin <=> 1-alpha-D-[(1->4)-alpha-D-Glucosyl](n-1)-alpha-D-glucopyranoside. Reaction R01824. No gene is listed for this step.
Step 6: 1-alpha-D-[(1->4)-alpha-D-Glucosyl](n-1)-alpha-D-glucopyranoside <=> alpha,alpha-Trehalose. Reaction R11256. No gene is listed for this step.

Reaction sequence 15 (genes listed for only part of it):
Step 1: 3-Methyl-2-oxobutanoic acid + Acetyl-CoA <=> alpha-Isopropylmalate. alpha-Isopropylmalate + CoA <=> Acetyl-CoA + 3-Methyl-2-oxobutanoic acid + H2O (R01213, EC 2.3.3.13). Catalysed by 2-isopropylmalate synthase: MHY_03050.
Step 2: alpha-Isopropylmalate <=> (2R,3S)-3-Isopropylmalate. alpha-Isopropylmalate <=> 2-Isopropylmaleate + H2O (R03968, EC 4.2.1.33). Catalysed by 3-isopropylmalate/(R)-2-methylmalate dehydratase large subunit: MHY_03060; 3-isopropylmalate/(R)-2-methylmalate dehydratase small subunit: MHY_03070. Then: (2R,3S)-3-Isopropylmalate <=> 2-Isopropylmaleate + H2O (R04001, EC 4.2.1.33). Catalysed by 3-isopropylmalate/(R)-2-methylmalate dehydratase large subunit: MHY_03060; 3-isopropylmalate/(R)-2-methylmalate dehydratase small subunit: MHY_03070.
Step 3: (2R,3S)-3-Isopropylmalate => 4-Methyl-2-oxopentanoate. Reaction R04426 then R01652. No gene is listed for this step.

Further reactions:
  L-Glutamate <=> L-Glutamyl-tRNA(Glu). tRNA(Glu) + L-Glutamate + ATP <=> L-Glutamyl-tRNA(Glu) + Diphosphate + AMP (R05578, EC 6.1.1.17, 6.1.1.24). Catalysed by glutamyl-tRNA synthetase: MHY_25040.
  L-Glutamyl-tRNA(Glu) <=> (S)-4-Amino-5-oxopentanoate. L-Glutamyl-tRNA(Glu) + NADPH + H+ <=> (S)-4-Amino-5-oxopentanoate + tRNA(Glu) + NADP+ (R04109, EC 1.2.1.70). Catalysed by glutamyl-tRNA reductase: MHY_08810.
  (S)-4-Amino-5-oxopentanoate <=> 5-Aminolevulinate. 5-Aminolevulinate <=> (S)-4-Amino-5-oxopentanoate (R02272, EC 5.4.3.8). Catalysed by glutamate-1-semialdehyde 2,1-aminomutase: MHY_01240.
  5-Aminolevulinate <=> Porphobilinogen. 2 5-Aminolevulinate <=> Porphobilinogen + 2 H2O (R00036, EC 4.2.1.24). Catalysed by porphobilinogen synthase: MHY_08760.
  2-Phosphoglycolate <=> Glycolate. 2-Phosphoglycolate + H2O <=> Glycolate + Orthophosphate (R01334, EC 3.1.3.18). Catalysed by phosphoglycolate phosphatase: MHY_01480, MHY_03160, MHY_08350.
  Glycine <=> L-Serine. 5,10-Methylenetetrahydrofolate + Glycine + H2O <=> Tetrahydrofolate + L-Serine (R00945, EC 2.1.2.1). Catalysed by glycine hydroxymethyltransferase: MHY_07050.
  Glycine <=> Ammonia. Glycine + Tetrahydrofolate + NAD+ <=> 5,10-Methylenetetrahydrofolate + Ammonia + CO2 + NADH + H+ (R01221, EC 1.4.1.27). Catalysed by glycine cleavage system P protein (glycine dehydrogenase) subunit 1: MHY_28890; glycine cleavage system P protein (glycine dehydrogenase) subunit 2: MHY_28880; dihydrolipoyl dehydrogenase: MHY_28860; glycine cleavage system T protein (aminomethyltransferase): MHY_28910; glycine cleavage system H protein: MHY_28900.
  4-Hydroxy-3-polyprenylbenzoate <=> 2-Polyprenylphenol. 2-Polyprenylphenol + CO2 <=> 4-Hydroxy-3-polyprenylbenzoate (R04985, EC 4.1.1.98). Catalysed by 4-hydroxy-3-polyprenylbenzoate decarboxylase: MHY_18010.
  D-Mannose 6-phosphate <=> D-Mannose 1-phosphate (R01818, EC 5.4.2.8). Catalysed by phosphomannomutase: MHY_01330.
  Anthraniloyl-CoA <=> 2-Methylquinolin-4-ol. Anthraniloyl-CoA + 2 Malonyl-CoA <=> 2-Methylquinolin-4-ol + 3 CO2 + 3 CoA (R12049, EC 2.3.1.-). Catalysed by acyl carrier protein: MHY_17590.
  Indoleglycerol phosphate <=> Indole. Indoleglycerol phosphate <=> Indole + D-Glyceraldehyde 3-phosphate (R02340, EC 4.2.1.20). Catalysed by tryptophan synthase alpha chain: MHY_05410; tryptophan synthase beta chain: MHY_05420.
  L-Methionine <=> S-Adenosyl-L-methionine. Orthophosphate + Diphosphate + S-Adenosyl-L-methionine <=> ATP + L-Methionine + H2O (R00177, EC 2.5.1.6). Catalysed by S-adenosylmethionine synthetase: MHY_12350.

Name of this pathway: Biosynthesis of secondary metabolites - Megamonas hypermegale
KEGG pathway mhg01110
Class: Pathway map
